One subsystem of mouse brain-specific GEM (BaloniLab/iMiceBrain), a genome-scale metabolic model of Mus musculus: 122 reactions and 34 genes.

- deoxy-fluvastatin-dinor [cytoplasm] <-> deoxy-fluvastatin-dinor [extracellular]. Exit of deoxy-fluvastatin-dinor into hepatic vein for excretion in urine, no gene assigned.
- deoxy-fluvastatin-dinor [cytoplasm] <-> deoxy-fluvastatin-dinor [peroxisome]. DEOXFVSitx, no gene assigned.
- ibuprofen-R [extracellular] + Urate [cytoplasm] <-> ibuprofen-R [cytoplasm] + Urate [extracellular]. Uptake of ibuprofen-R into hepatocytes, no gene assigned.
- ibuprofen-R [extracellular] <-> ibuprofen-R [cytoplasm]. Passive diffusion of ibuprofen R, no gene assigned.
- Urate [cytoplasm] + ibuprofen-S [extracellular] <-> ibuprofen-S [cytoplasm] + Urate [extracellular]. Uptake of ibuprofen-S into hepatocytes, no gene assigned.
- ibuprofen-S [extracellular] <-> ibuprofen-S [cytoplasm]. Passive diffusion of ibuprofen S, no gene assigned.
- H2O [cytoplasm] + ATP [cytoplasm] + ibuprofen-S [cytoplasm] -> H+ [cytoplasm] + ADP [cytoplasm] + Orthophosphate [cytoplasm] + ibuprofen-S [extracellular]. Biliary excretion of ibuprofen from hepatocytes, no gene assigned.
- Sodium [extracellular] + 2-Oxoglutarate [cytoplasm] + Torasemide [extracellular] <-> Sodium [cytoplasm] + 2-Oxoglutarate [extracellular] + Torasemide [cytoplasm]. Uptake of torasemide into hepatocytes via OAT1, encoded by Slc22a6.
- Bicarbonate [cytoplasm] + Torasemide [extracellular] <-> Bicarbonate [extracellular] + Torasemide [cytoplasm]. Uptake of torasemide into enterocytes via antiport, no gene assigned.
- fluvastatin [extracellular] + Bicarbonate [cytoplasm] <-> Bicarbonate [extracellular] + fluvastatin [cytoplasm]. Uptake of fluvastatin by enterocytes, encoded by Slco2b1.
- ATP + CoA + fluvastatin -> Diphosphate + AMP + fluvastatin-CoA form in the cytoplasm. FVSCOAhc, no gene assigned.
- fluvastatin-CoA form [cytoplasm] <-> fluvastatin-CoA form [peroxisome]. FVSCOAitx, no gene assigned.
- 4 NAD+ + 2 Oxygen + NADPH + 4 CoA + fluvastatin-CoA form -> 4 H+ + 4 NADH + 2 H2O + NADP+ + 2 Hydrogen Peroxide + 4 Acetyl Coenzyme A + des-isoproylpropionic-acid-fluvastatin-CoA in the peroxisome. Beta oxidation (4 cycles) & CYP oxidation of fluvastatin-CoA to des-isoproylpropionic-acid-fluvastatin-CoA in hepatocytes, encoded by Acox1 or Ehhadh or Hsd17b4 or Acaa1b or Cyp2c66 or Cyp2c65.
- des-isoproylpropionic-acid-fluvastatin-CoA [peroxisome] <-> des-isoproylpropionic-acid-fluvastatin-CoA [cytoplasm]. PROFVSCOAitx, no gene assigned.
- H2O + 2 S-Adenosyl-L-Methionine + des-isoproylpropionic-acid-fluvastatin-CoA -> 2 H+ + CoA + 2 S-Adenosyl-L-Homocysteine + des-isoproylpropionic-acid-fluvastatin in the cytoplasm. Thioesterase/ hydrolase for release of des-isoproylpropionic-acid-fluvastatin in hepatocytes, no gene assigned.
- des-isoproylpropionic-acid-fluvastatin [cytoplasm] <-> des-isoproylpropionic-acid-fluvastatin [extracellular]. Exit of des-isoproylpropionic-acid-fluvastatin into hepatic vein, no gene assigned.
- fluvastatin [cytoplasm] <-> fluvastatin [peroxisome]. FVSitx, no gene assigned.
- NAD+ + H2O + CoA + fluvastatin -> H+ + NADH + Hydrogen Peroxide + Acetyl Coenzyme A + deoxy-fluvastatin-dinor in the peroxisome. Formation of deoxy-fluvastatin-dinor, encoded by Acox1 or Ehhadh or Hsd17b4 or Acaa1b.
- H2O [cytoplasm] + ATP [cytoplasm] + fluvastatin [cytoplasm] -> H+ [cytoplasm] + ADP [cytoplasm] + Orthophosphate [cytoplasm] + fluvastatin [extracellular]. Efflux of fluvastatin into bile for excretion into faeces, no gene assigned.
- fluvastatin [cytoplasm] <-> fluvastatin [extracellular]. Efflux of fluvastatin from enterocytes into portal blood, no gene assigned.
- Bicarbonate [cytoplasm] + 4-hydroxy-atorvastatin-lactone / para-hydroxy-atorvastatin lactone [extracellular] <-> Bicarbonate [extracellular] + 4-hydroxy-atorvastatin-lactone / para-hydroxy-atorvastatin lactone [cytoplasm]. Uptake of 4-hydroxy-atorvastatin-lactone into hepatocytes, encoded by Slco2b1.
- 4-hydroxy-atorvastatin-lactone / para-hydroxy-atorvastatin lactone [endoplasmic Reticulum] <-> 4-hydroxy-atorvastatin-lactone / para-hydroxy-atorvastatin lactone [cytoplasm]. 4HATVLACitr, no gene assigned.
- H2O + 4-hydroxy-atorvastatin-lactone / para-hydroxy-atorvastatin lactone -> H+ + 4-hydroxy-atorvastatin-acid / para-hydroxy-atorvastatin acid in the cytoplasm. Conversion of 4-hydroxy-atorvastatin-lactone to its acid form in hepatocytes, encoded by Pon3.
- Bicarbonate [cytoplasm] + 4-hydroxy-atorvastatin-acid / para-hydroxy-atorvastatin acid [extracellular] <-> Bicarbonate [extracellular] + 4-hydroxy-atorvastatin-acid / para-hydroxy-atorvastatin acid [cytoplasm]. Uptake of 4-hydroxy-atorvastatin-acid into hepatocytes, encoded by Slco2b1.
- 4-hydroxy-atorvastatin-acid / para-hydroxy-atorvastatin acid [cytoplasm] <-> 4-hydroxy-atorvastatin-acid / para-hydroxy-atorvastatin acid [extracellular]. Efflux of 4-hydroxy-atorvastatin-acid into portal blood, no gene assigned.
- H2O [cytoplasm] + ATP [cytoplasm] + 4-hydroxy-atorvastatin-acid / para-hydroxy-atorvastatin acid [cytoplasm] -> H+ [cytoplasm] + ADP [cytoplasm] + Orthophosphate [cytoplasm] + 4-hydroxy-atorvastatin-acid / para-hydroxy-atorvastatin acid [extracellular]. Efflux of 4-hydroxy-atorvastatin-acid into bile, encoded by Abcc2 or Abcb1b.
- ATP + 4-hydroxy-atorvastatin-acid / para-hydroxy-atorvastatin acid -> Diphosphate + AMP + 4-hydroxy-atorvastatin-lactone / para-hydroxy-atorvastatin lactone in the cytoplasm. Conversion of 4-hydroxy-atorvastatin-lactone to its acid form in hepatocytes, no gene assigned.
- H2O [cytoplasm] + ATP [cytoplasm] + 4-hydroxy-atorvastatin-lactone / para-hydroxy-atorvastatin lactone [cytoplasm] -> H+ [cytoplasm] + ADP [cytoplasm] + Orthophosphate [cytoplasm] + 4-hydroxy-atorvastatin-lactone / para-hydroxy-atorvastatin lactone [extracellular]. Efflux of 4-hydroxy-atorvastatin-lactone into bile, encoded by Abcc2 or Abcb1b.
- 4-hydroxy-atorvastatin-lactone / para-hydroxy-atorvastatin lactone [cytoplasm] <-> 4-hydroxy-atorvastatin-lactone / para-hydroxy-atorvastatin lactone [extracellular]. Efflux of 4-hydroxy-atorvastatin-lactone into portal blood, no gene assigned.
- Bicarbonate [cytoplasm] + simvastatin lactone form [extracellular] <-> Bicarbonate [extracellular] + simvastatin lactone form [cytoplasm]. Uptake of simvastatin by hepatocytes, encoded by Slco2b1.
- Bicarbonate [cytoplasm] + cerivastatin [extracellular] <-> Bicarbonate [extracellular] + cerivastatin [cytoplasm]. Cerivastatin uptake by hepatocytes, encoded by Slco2b1.
- H2O [cytoplasm] + ATP [cytoplasm] + cerivastatin [cytoplasm] -> H+ [cytoplasm] + ADP [cytoplasm] + Orthophosphate [cytoplasm] + cerivastatin [extracellular]. Efflux of cerivastatin by P-gp or BCRP from the enterocytes into lumen, encoded by Abcb1b or Abcg2.
- H2O [cytoplasm] + ATP [cytoplasm] + cerivastatin [extracellular] -> H+ [cytoplasm] + ADP [cytoplasm] + Orthophosphate [cytoplasm] + cerivastatin [cytoplasm]. Cerivastatin uptake by hepatocytes by active transport, no gene assigned.
- cerivastatin [extracellular] <-> cerivastatin [cytoplasm]. Cerivastatin uptake by enterocytes, no gene assigned.
- Bicarbonate [cytoplasm] + 2-hydroxy-atorvastatin-acid / ortho-hydroxy-atorvastatin acid [extracellular] <-> Bicarbonate [extracellular] + 2-hydroxy-atorvastatin-acid / ortho-hydroxy-atorvastatin acid [cytoplasm]. Uptake of 2-hydroxy-atorvastatin-acid into hepatocytes, encoded by Slco2b1.
- ATP + 2-hydroxy-atorvastatin-acid / ortho-hydroxy-atorvastatin acid -> Diphosphate + AMP + 2-hydroxy-atorvastatin-lactone / ortho-hydroxy-atorvastatin lactone in the cytoplasm. Conversion of 2-hydroxy-atorvastatin-acid to its lactone form in hepatocytes, no gene assigned.
- Bicarbonate [cytoplasm] + 2-hydroxy-atorvastatin-lactone / ortho-hydroxy-atorvastatin lactone [extracellular] <-> Bicarbonate [extracellular] + 2-hydroxy-atorvastatin-lactone / ortho-hydroxy-atorvastatin lactone [cytoplasm]. Uptake of 2-hydroxy-atorvastatin-lactone into hepatocytes, encoded by Slco2b1.
- H2O [cytoplasm] + ATP [cytoplasm] + 2-hydroxy-atorvastatin-lactone / ortho-hydroxy-atorvastatin lactone [cytoplasm] -> H+ [cytoplasm] + ADP [cytoplasm] + Orthophosphate [cytoplasm] + 2-hydroxy-atorvastatin-lactone / ortho-hydroxy-atorvastatin lactone [extracellular]. Efflux of 2-hydroxy-atorvastatin-lactone into bile, encoded by Abcc2 or Abcb1b.
- 2-hydroxy-atorvastatin-lactone / ortho-hydroxy-atorvastatin lactone [cytoplasm] <-> 2-hydroxy-atorvastatin-lactone / ortho-hydroxy-atorvastatin lactone [extracellular]. Efflux of 2-hydroxy-atorvastatin-lactone into portal blood, no gene assigned.
- H2O + 2-hydroxy-atorvastatin-lactone / ortho-hydroxy-atorvastatin lactone -> H+ + 2-hydroxy-atorvastatin-acid / ortho-hydroxy-atorvastatin acid in the cytoplasm. Conversion of 2-hydroxy-atorvastatin-lactone to its acid form in hepatocytes, encoded by Pon3.
- H2O [cytoplasm] + ATP [cytoplasm] + 2-hydroxy-atorvastatin-acid / ortho-hydroxy-atorvastatin acid [cytoplasm] -> H+ [cytoplasm] + ADP [cytoplasm] + Orthophosphate [cytoplasm] + 2-hydroxy-atorvastatin-acid / ortho-hydroxy-atorvastatin acid [extracellular]. Efflux of 2-hydroxy-atorvastatin-acid into bile, encoded by Abcc2 or Abcb1b.
- 2-hydroxy-atorvastatin-acid / ortho-hydroxy-atorvastatin acid [cytoplasm] <-> 2-hydroxy-atorvastatin-acid / ortho-hydroxy-atorvastatin acid [extracellular]. Efflux of 2-hydroxy-atorvastatin-acid into portal blood, no gene assigned.
- Bicarbonate [cytoplasm] + atorvastatin-acid [extracellular] <-> Bicarbonate [extracellular] + atorvastatin-acid [cytoplasm]. Uptake of atorvastatin by enterocytes, encoded by Slco2b1.
- H+ [extracellular] + atorvastatin-acid [extracellular] <-> H+ [cytoplasm] + atorvastatin-acid [cytoplasm]. Uptake of atorvastatin by enterocytes by MCT1, encoded by Slc16a1.
- H2O [cytoplasm] + ATP [cytoplasm] + atorvastatin-acid [cytoplasm] -> H+ [cytoplasm] + ADP [cytoplasm] + Orthophosphate [cytoplasm] + atorvastatin-acid [extracellular]. Efflux of atorvastatin acid by P-gp from the enterocytes into lumen, encoded by Abcb1b.
- ATP + atorvastatin-acid -> Diphosphate + AMP + atorvastatin-lactone in the cytoplasm. Lactonization of atorvastatin in hepatocytes, no gene assigned.
- Bicarbonate [cytoplasm] + atorvastatin-lactone [extracellular] <-> Bicarbonate [extracellular] + atorvastatin-lactone [cytoplasm]. Uptake of atorvastatin-lactone into hepatocytes, encoded by Slco2b1.
- atorvastatin-lactone [cytoplasm] <-> atorvastatin-lactone [endoplasmic Reticulum]. ATVLACitr, no gene assigned.
- Uridine-5'-Diphosphate-Glucuronate + atorvastatin-lactone -> H+ + Uridine Diphosphate + atorvastatin-lactone-ether-glucuronide / G3 in the endoplasmic Reticulum. Glucuronidation of atorvastatin lactone to atorvastain lactone ether glucuronide (G3) in hepatocytes, encoded by Ugt1a2 or Ugt1a5 or Ugt1a1 or Ugt1a9 or Ugt1a10 or Ugt2b35 or Ugt2b36.
- H2O + atorvastatin-lactone-ether-glucuronide / G3 -> D-Glucuronate + atorvastatin-lactone in the endoplasmic Reticulum. Spontaneous conversion of atorvastain lactone ether glucuronide (G3) to atorvastatin-lactone in hepatocytes, no gene assigned.
- H+ + NADPH + Oxygen + atorvastatin-lactone -> H2O + NADP+ + 4-hydroxy-atorvastatin-lactone / para-hydroxy-atorvastatin lactone in the endoplasmic Reticulum. Oxidation of atorvastatin lactone to 4-hydroxy-atorvastatin-lactone in hepatocytes, encoded by Cyp3a13 or Cyp3a57.
- H2O + atorvastatin-lactone -> H+ + atorvastatin-acid in the cytoplasm. Conversion of lactone to acid form of atorvastatin in hepatocytes, encoded by Pon3.
- H2O [cytoplasm] + ATP [cytoplasm] + atorvastatin-lactone [cytoplasm] -> H+ [cytoplasm] + ADP [cytoplasm] + Orthophosphate [cytoplasm] + atorvastatin-lactone [extracellular]. Efflux of atorvastatin lactone by P-gp from the enterocytes into lumen, encoded by Abcb1b.
- atorvastatin-lactone [extracellular] <-> atorvastatin-lactone [cytoplasm]. Passive diffusion of atorvastatin lactone into hepatocytes, no gene assigned.
- Bicarbonate [cytoplasm] + 6-epipravastatin [extracellular] <-> Bicarbonate [extracellular] + 6-epipravastatin [cytoplasm]. Uptake of 6-epi-pravastatin by hepatocytes, encoded by Slco2b1.
- H2O [cytoplasm] + ATP [cytoplasm] + 6-epipravastatin [cytoplasm] -> H+ [cytoplasm] + ADP [cytoplasm] + Orthophosphate [cytoplasm] + 6-epipravastatin [extracellular]. Efflux of 6-epipravastatin into bile, encoded by Abcc2 or Abcg2 or Abcb11.
- 6-epipravastatin [cytoplasm] <-> 6-epipravastatin [extracellular]. 6-epi-pravastatin exit into portal blood, no gene assigned.
- Bicarbonate [cytoplasm] + 3-alpha-iso-pravastatin [extracellular] <-> Bicarbonate [extracellular] + 3-alpha-iso-pravastatin [cytoplasm]. Uptake of 3-alpha-iso-pravastatin by hepatocytes, encoded by Slco2b1.
- H2O [cytoplasm] + ATP [cytoplasm] + 3-alpha-iso-pravastatin [cytoplasm] -> H+ [cytoplasm] + ADP [cytoplasm] + Orthophosphate [cytoplasm] + 3-alpha-iso-pravastatin [extracellular]. Efflux of 3-alpha-iso-pravastatin into bile, encoded by Abcc2 or Abcg2 or Abcb11.
- 3-alpha-iso-pravastatin [cytoplasm] <-> 3-alpha-iso-pravastatin [extracellular]. 3-alpha-iso-pravastatin exit into portal blood, no gene assigned.
- Bicarbonate [cytoplasm] + pitavastatin [extracellular] <-> Bicarbonate [extracellular] + pitavastatin [cytoplasm]. Uptake of pitavastatin by enterocytes, encoded by Slco1a5 or Slco2b1.
- Bicarbonate [cytoplasm] + 3'-S-hydroxy-pravastatin [extracellular] <-> Bicarbonate [extracellular] + 3'-S-hydroxy-pravastatin [cytoplasm]. Uptake of 3-hydroxy pravastatin by hepatocytes, encoded by Slco2b1.
- ATP + CoA + 3'-S-hydroxy-pravastatin -> Diphosphate + AMP + 3'-S-hydroxy-pravastatin-CoA in the cytoplasm. 3HPVSCOAhc, no gene assigned.
- 3'-S-hydroxy-pravastatin-CoA [cytoplasm] <-> 3'-S-hydroxy-pravastatin-CoA [peroxisome]. 3HPVSCOAitx, no gene assigned.
- 2 NAD+ + Oxygen + 2 H2O + 2 CoA + 3'-S-hydroxy-pravastatin-CoA -> 2 H+ + 2 NADH + 2 Hydrogen Peroxide + 2 Acetyl Coenzyme A + 3'-S-hydroxy-pravastatin-tetranor-CoA in the peroxisome. Beta oxidation of 3-S-hydroxy-pravastatin-CoA to tetranor-CoA in hepatocytes, peroxisomes, encoded by Acox1 or Ehhadh or Hsd17b4 or Acaa1b.
- 3'-S-hydroxy-pravastatin-tetranor-CoA [peroxisome] <-> 3'-S-hydroxy-pravastatin-tetranor-CoA [cytoplasm]. 3HPVSTETCOAitx, no gene assigned.
- H2O + 3'-S-hydroxy-pravastatin-tetranor-CoA -> H+ + CoA + 3'-S-hydroxy-pravastatin-tetranor in the cytoplasm. 3HPVSTEThc, no gene assigned.
- H2O [cytoplasm] + ATP [cytoplasm] + 3'-S-hydroxy-pravastatin-tetranor [cytoplasm] -> H+ [cytoplasm] + ADP [cytoplasm] + Orthophosphate [cytoplasm] + 3'-S-hydroxy-pravastatin-tetranor [extracellular]. Efflux of 3-S-hydroxy-pravastatin-tetranor into bile, encoded by Abcc2 or Abcg2 or Abcb11.
- 3'-S-hydroxy-pravastatin-tetranor [cytoplasm] <-> 3'-S-hydroxy-pravastatin-tetranor [extracellular]. Exit of 3-S-hydroxy-pravastatin-tetranor into hepatic vein, no gene assigned.
- 3'-S-hydroxy-pravastatin-tetranor-CoA [mitochondrion] <-> 3'-S-hydroxy-pravastatin-tetranor-CoA [cytoplasm]. 3HPVSTETCOAitm, no gene assigned.
- 3'-S-hydroxy-pravastatin-CoA [mitochondrion] <-> 3'-S-hydroxy-pravastatin-CoA [cytoplasm]. 3HPVSCOAitm, no gene assigned.
- H2O [cytoplasm] + ATP [cytoplasm] + 3'-S-hydroxy-pravastatin [cytoplasm] -> H+ [cytoplasm] + ADP [cytoplasm] + Orthophosphate [cytoplasm] + 3'-S-hydroxy-pravastatin [extracellular]. Efflux of 3-S-hydroxy-pravastatin into bile, encoded by Abcc2 or Abcg2 or Abcb11.
- 3'-S-hydroxy-pravastatin [cytoplasm] <-> 3'-S-hydroxy-pravastatin [extracellular]. 3-hydroxy pravastatin exit into portal blood, no gene assigned.
- 3'-S-hydroxy-pravastatin [endoplasmic Reticulum] <-> 3'-S-hydroxy-pravastatin [cytoplasm]. 3HPVSitr, no gene assigned.
- Bicarbonate [cytoplasm] + rosuvastatin [extracellular] <-> Bicarbonate [extracellular] + rosuvastatin [cytoplasm]. Uptake of rosuvastatin by enterocytes, encoded by Slco1a5 or Slco2b1.
- Bicarbonate [cytoplasm] + pravastatin [extracellular] <-> Bicarbonate [extracellular] + pravastatin [cytoplasm]. Uptake of pravastatin by enterocytes, encoded by Slco2b1.
- H2O [cytoplasm] + ATP [cytoplasm] + pravastatin [cytoplasm] -> H+ [cytoplasm] + ADP [cytoplasm] + Orthophosphate [cytoplasm] + pravastatin [extracellular]. Pravastatin efflux into lumen for excretion into feces, encoded by Abcc2 or Abcg2.
- H+ [extracellular] + pravastatin [extracellular] <-> H+ [cytoplasm] + pravastatin [cytoplasm]. Uptake of pravastatin by enterocytes via proton coupled mechanism, no gene assigned.
- pravastatin [cytoplasm] <-> pravastatin [extracellular]. Pravastatin exit into portal blood, no gene assigned.
- pravastatin [cytoplasm] <-> pravastatin [endoplasmic Reticulum]. PVSitr, no gene assigned.
- H+ + NADPH + Oxygen + pravastatin -> H2O + NADP+ + 3'-S-hydroxy-pravastatin in the endoplasmic Reticulum. Oxidation of pravastatin to 3-hydroxy pravastatin in hepatocytes, encoded by Cyp3a13 or Cyp3a57 or Cyp4f13 or Cyp4f18.
- pravastatin -> 6-epipravastatin in the cytoplasm. Isomerization of pravastatin to 6-epi-pravastatin in hepatocytes, no gene assigned.
- pravastatin -> 3-alpha-iso-pravastatin in the cytoplasm. Isomerization of pravastatin to 3-alpha-iso-pravastatin in hepatocytes, no gene assigned.
- H2O [cytoplasm] + ATP [cytoplasm] + rosuvastatin [cytoplasm] -> H+ [cytoplasm] + ADP [cytoplasm] + Orthophosphate [cytoplasm] + rosuvastatin [extracellular]. Efflux of rosuvastatin by BCRP from the enterocytes into lumen, encoded by Abcg2.
- rosuvastatin [cytoplasm] <-> rosuvastatin [extracellular]. Exit of rosuvastatin into hepatic vein, no gene assigned.
- H2O [cytoplasm] + ATP [cytoplasm] + pitavastatin [cytoplasm] -> H+ [cytoplasm] + ADP [cytoplasm] + Orthophosphate [cytoplasm] + pitavastatin [extracellular]. Efflux of pitavastatin by BCRP from the enterocytes into lumen, encoded by Abcg2.
- pitavastatin [cytoplasm] <-> pitavastatin [extracellular]. Efflux of pitavastatin from enterocytes into portal blood, no gene assigned.
- simvastatin lactone form [cytoplasm] <-> simvastatin lactone form [endoplasmic Reticulum]. SMVitr, no gene assigned.
- H2O [cytoplasm] + ATP [cytoplasm] + simvastatin lactone form [cytoplasm] -> H+ [cytoplasm] + ADP [cytoplasm] + Orthophosphate [cytoplasm] + simvastatin lactone form [extracellular]. Efflux of simvastatin by P-gp from the enterocytes into lumen, encoded by Abcb1b.
- simvastatin lactone form [extracellular] <-> simvastatin lactone form [cytoplasm]. Uptake of simvastatin by enterocytes, no gene assigned.
- H2O + simvastatin lactone form -> H+ + simvastatin dihydroxy acid form in the cytoplasm. Conversion of simvastatin pro-drug to active form, encoded by Pon3.
- simvastatin dihydroxy acid form [cytoplasm] <-> simvastatin dihydroxy acid form [endoplasmic Reticulum]. SMVACIDitr, no gene assigned.
- Uridine-5'-Diphosphate-Glucuronate + simvastatin dihydroxy acid form -> Uridine Diphosphate + simvastatin-acyl-glucuronide in the endoplasmic Reticulum. Glucuronidation of the open acid form of simvastatin, encoded by Ugt1a1 or Ugt1a2.
- H2O + simvastatin-acyl-glucuronide -> H+ + D-Glucuronate + simvastatin dihydroxy acid form in the endoplasmic Reticulum. Beta-glucuronidation of simvastatin-acyl-glucuronide to simvastatin dihydroxy acid form, encoded by Gusb.
- simvastatin-acyl-glucuronide -> D-Glucuronate + simvastatin lactone form in the endoplasmic Reticulum. Spontaneous conversion of glucuronide to lactone form of simvastatin, no gene assigned.
- ATP + simvastatin dihydroxy acid form -> Diphosphate + AMP + simvastatin lactone form in the cytoplasm. Conversion of open acid form to lactone form of simvastatin, no gene assigned.
- Hydrogen Peroxide [cytoplasm] <-> Hydrogen Peroxide [endoplasmic Reticulum]. Hydrogen peroxide transport, endoplasmic reticulum, no gene assigned. MetaNetX MNXR98640.
- 2 FAD + 2 NAD+ + 2 H2O + 2 CoA + 3'-S-hydroxy-pravastatin-CoA -> 2 FADH2 + 2 H+ + 2 NADH + 2 Acetyl Coenzyme A + Oxygen + 3'-S-hydroxy-pravastatin-tetranor-CoA in the mitochondrion. Beta oxidation of 3-S-hydroxy-pravastatin-CoA to tatranor-CoA derivative in hepatocytes, mitochondria, encoded by Acadvl or Hadha or Hadhb.
- H2O + cerivastatin-M23-glucuronide -> D-Glucuronate + cerivastatin-M23 in the endoplasmic Reticulum. Beta-glucuronidase of cerivastatin-M23-glucuronide to M23 form, encoded by Gusb.
- cerivastatin-M23 + Uridine-5'-Diphosphate-Glucuronate -> H+ + cerivastatin-M23-glucuronide + Uridine Diphosphate in the endoplasmic Reticulum. Glucuronidation of cerivastatin-M23, encoded by Ugt1a1 or Ugt1a2.
- H2O + cerivastatin-M1-glucuronide -> D-Glucuronate + cerivastatin-M1 in the endoplasmic Reticulum. Beta-glucuronidase of cerivastatin-M1-glucuronide to M1 form, encoded by Gusb.
- Uridine-5'-Diphosphate-Glucuronate + cerivastatin-M1 -> H+ + Uridine Diphosphate + cerivastatin-M1-glucuronide in the endoplasmic Reticulum. Glucuronidation of cerivastatin-M1, encoded by Ugt1a1 or Ugt1a2.
- 2 Uridine-5'-Diphosphate-Glucuronate + atorvastatin-acid -> 2 H+ + 2 Uridine Diphosphate + atorvastatin-ether-glucuronide -G1 in the endoplasmic Reticulum. Glucuronidation of atorvastatin to atorvastatin ether glucuronide (G1) in hepatocytes, encoded by Ugt1a2 or Ugt1a5 or Ugt1a9 or Ugt1a10.
- 2 H2O + atorvastatin-ether-glucuronide -G1 -> 2 D-Glucuronate + atorvastatin-acid in the endoplasmic Reticulum. Spontaneous conversion of atorvastatin ether glucuronide (G1) to atorvastatin-acid, no gene assigned.
- ATP + lovastatin-hydroxyacid form -> Diphosphate + AMP + lovastatin lactone form in the cytoplasm. Reconversion of open acid form to lactone form of lovastatin, no gene assigned.
- H2O + lovastatin lactone form -> H+ + lovastatin-hydroxyacid form in the cytoplasm. Conversion of pro-durg lovastatin to active hydroxyacid form in hepatocytes, encoded by Pon3.
- H2O [cytoplasm] + ATP [cytoplasm] + acetaminophen-mercapturate-conjugate/N-acetyl-cysteine-acetaminophen [extracellular] -> H+ [cytoplasm] + ADP [cytoplasm] + Orthophosphate [cytoplasm] + acetaminophen-mercapturate-conjugate/N-acetyl-cysteine-acetaminophen [cytoplasm]. Uptake of acetaminophen-mercapturate-conjugate by the hepatocytes, encoded by Abcc3.
- H2O [cytoplasm] + ATP [cytoplasm] + acetaminophen-mercapturate-conjugate/N-acetyl-cysteine-acetaminophen [cytoplasm] -> H+ [cytoplasm] + ADP [cytoplasm] + Orthophosphate [cytoplasm] + acetaminophen-mercapturate-conjugate/N-acetyl-cysteine-acetaminophen [extracellular]. Efflux of acetaminophen-mercapturate-conjugate from enterocytes into portal blood, encoded by Abcc3.
- 2 H2O + pitavastatin-lactone -> 2 H+ + pitavastatin in the endoplasmic Reticulum. Hydrolysis of latone to free acid form of pitavastatin in hepatocytes, encoded by Pon3.
- 2 Uridine-5'-Diphosphate-Glucuronate + pitavastatin -> 2 Uridine Diphosphate + pitavastatin-glucuronide in the endoplasmic Reticulum. Glucuronidation of pitavastatin in hepatocytes, encoded by Ugt1a1 or Ugt1a2 or Ugt2b35 or Ugt2b36 or Ugt1a5 or Ugt1a6a or Ugt1a7c or Ugt1a6b.
- pitavastatin-glucuronide -> 2 D-Glucuronate + pitavastatin-lactone in the endoplasmic Reticulum. Spontaneous conversion of glucuronide to lactone form of pitavastatin in hepatocytes, no gene assigned.
- H2O [cytoplasm] + ATP [cytoplasm] + acetaminophen-glutathione-conjugate [extracellular] -> H+ [cytoplasm] + ADP [cytoplasm] + Orthophosphate [cytoplasm] + acetaminophen-glutathione-conjugate [cytoplasm]. Uptake of acetaminophen-glutathione-conjugate by the hepatocytes, encoded by Abcc3.
- H2O [cytoplasm] + ATP [cytoplasm] + acetaminophen-glutathione-conjugate [cytoplasm] -> H+ [cytoplasm] + ADP [cytoplasm] + Orthophosphate [cytoplasm] + acetaminophen-glutathione-conjugate [extracellular]. Efflux of acetaminophen-glutathione-conjugate from enterocytes into portal blood, encoded by Abcc3.
- fluvstatin-glucuronide -> D-Glucuronate + trans-lactone-fluvastatin in the endoplasmic Reticulum. Spontaneous conversion of glucuronide to trans-lactone-fluvastatin in hepatocytes, no gene assigned.
- H2O + trans-lactone-fluvastatin -> fluvastatin in the endoplasmic Reticulum. Hydrolysis of lactone to fluvastatin in hepatocytes, no gene assigned.
- Uridine-5'-Diphosphate-Glucuronate + fluvastatin -> H+ + Uridine Diphosphate + fluvstatin-glucuronide in the endoplasmic Reticulum. Glucuronidation of fluvastatin, no gene assigned.
- 2 Uridine-5'-Diphosphate-Glucuronate + rosuvastatin -> 2 Uridine Diphosphate + rosuvastatin-glucuronide in the endoplasmic Reticulum. Glucuronidation of rosuvastatin in hepatocytes, no gene assigned.
- 2 H2O + rosuvastatin-glucuronide -> 2 H+ + 2 D-Glucuronate + rosuvastatin in the endoplasmic Reticulum. Beta-glucuronidase of rosuvastatin-glucuronide in hepatocytes, no gene assigned.
- H2O [cytoplasm] + ATP [cytoplasm] + Acetaminophen glucuronide [cytoplasm] -> H+ [cytoplasm] + ADP [cytoplasm] + Orthophosphate [cytoplasm] + Acetaminophen glucuronide [extracellular]. Efflux of acetaminophen-glucuronide-conjugate from enterocytes into portal blood, encoded by Abcc3.
- H2O [cytoplasm] + ATP [cytoplasm] + Acetaminophen glucuronide [extracellular] -> H+ [cytoplasm] + ADP [cytoplasm] + Orthophosphate [cytoplasm] + Acetaminophen glucuronide [cytoplasm]. Uptake of acetaminophen-glucuronide-conjugate by the hepatocytes, encoded by Abcc3.
- H2O [cytoplasm] + ATP [cytoplasm] + acetaminophen/paracetamol [extracellular] -> H+ [cytoplasm] + ADP [cytoplasm] + Orthophosphate [cytoplasm] + acetaminophen/paracetamol [cytoplasm]. Uptake of acetaminophen by the hepatocytes, encoded by Abcc3.
- H2O [cytoplasm] + ATP [cytoplasm] + acetaminophen/paracetamol [cytoplasm] -> H+ [cytoplasm] + ADP [cytoplasm] + Orthophosphate [cytoplasm] + acetaminophen/paracetamol [extracellular]. Efflux of acetaminophen by P-gp from the enterocytes into lumen, encoded by Abcb1b.

Subsystem: Drug metabolism